Bacillus subtilis subsp. subtilis str. 168 SEED model (ModelSEED/ProjectNotebooks): Glyoxylate and dicarboxylate metabolism
Organism: Bacillus subtilis subsp. subtilis str. 168
11 reactions and 18 genes.
The model file names no subsystems; reactions are grouped by the subsystem or pathway that their identifiers have in BiGG, VMH, KEGG or MetaCyc, so a group may be only a fragment of its pathway.

1. glycolaldehyde:NAD+ oxidoreductase, EC 1.2.1.21
   H2O + NAD + Glycolaldehyde => NADH + 2 H+ + Glycolate  (cytosol)
   Genes: (peg.3888) or (peg.3991) or (peg.1936)

2. (S)-2-Hydroxy-acid:oxygen 2-oxidoreductase, EC 1.1.3.15
   O2 + Glycolate => H2O2 + Glyoxalate  (cytosol)
   Genes: peg.2871

3. Glyoxylate carboxy-lyase (dimerizing), EC 4.1.1.47
   2 Glyoxalate + H+ => CO2 + Tartronate semialdehyde  (cytosol)
   Genes: peg.434

4. (R)-Glycerate:NAD+ oxidoreductase, EC 1.1.1.60
   NAD + Glycerate <=> NADH + H+ + Tartronate semialdehyde  (cytosol)
   Genes: peg.1398

5. Oxalate carboxy-lyase, EC 4.1.1.2
   H+ + Oxalate => CO2 + Formate  (cytosol)
   Genes: (peg.3330) or (peg.1870)

6. Formate:NAD+ oxidoreductase, EC 1.2.1.2
   NAD + Formate => NADH + CO2  (cytosol)
   Genes: (peg.2725) or (peg.3678) or (peg.3678) or (peg.1861) or (peg.3678) or (peg.1217)

7. 2-Phosphoglycolate phosphohydrolase, EC 3.1.3.18
   H2O + 2-Phosphoglycolate => Phosphate + H+ + Glycolate  (cytosol)
   Genes: peg.924

8. tartrate dehydrogenase, EC 1.1.1.93
   NAD + Tartrate <=> NADH + H+ + Oxaloglycolate  (cytosol)
   Genes: BG11222

9. meso-Tartaric acid:NAD+ oxidoreductase, EC 1.1.1.93
   NAD + meso-Tartrate <=> NADH + H+ + Oxaloglycolate  (cytosol)
   Genes: BG11222

10. 10-Formyltetrahydrofolate amidohydrolase, EC 3.5.1.10
   H2O + 10-Formyltetrahydrofolate => Formate + H+ + Tetrahydrofolate  (cytosol)
   Genes: peg.1313

11. hydrogen-peroxide:hydrogen-peroxide oxidoreductase, EC 1.11.1.6
   2 H2O2 => 2 H2O + O2  (cytosol)
   Genes: (peg.881) or (peg.3910) or (peg.3868)